One subsystem of pcSecKmarx_NG (edkerk/pcSecYeastSpecies), a genome-scale metabolic model of an organism or community that the file does not name: 21501 reactions and 269 genes (part 49 of 104).
The model file names no subsystems; reactions are grouped by the subsystem or pathway that their identifiers have in BiGG, VMH, KEGG or MetaCyc, so a group may be only a fragment of its pathway.

reaction | equation | compartment | EC | gene rule | PMID
KLMA_20405 Signal peptidase | H2O [cytoplasm] + KLMA 20405 translocate 3 [cytoplasm] -> KLMA_20405 [endoplasmic reticulum] + KLMA_20405_sp [endoplasmic reticulum] | several | - | - | -
KLMA_20405_export sp to cytosol | KLMA_20405_sp [endoplasmic reticulum] -> KLMA 20405 sp [cytoplasm] | several | - | - | -
KLMA 20405 M9 ERADM sec Sbh1p Sss1p Ssh1p Cdc48p Ubx2p Ufd1p Npl4p complex | 8 Ubiquitin for Transfer [cytoplasm] + KLMA_20405_M9_misf_G5 [endoplasmic reticulum] -> 8 Ubiquitin [cytoplasm] + KLMA 20405 M9 misf G6 [cytoplasm] | several | - | - | -
KLMA 20405 M9 ERAD sec Dsk2p Rad23p Png1p Uba1p complex | KLMA 20405 M9 misf G6 [cytoplasm] -> 4 N-acetyl-alpha-D-glucosamine 1-phosphate [cytoplasm] + 14 D-mannose [endoplasmic reticulum] + KLMA 20405 misfolding [cytoplasm] | several | - | - | -
KLMA 20405 M8 GNG M3GNA4G2S2 mature GLER COPI formation Arf1p Gea1p Gea2p Rer1p Erd2p Cop1p Sec26p Sec27p Sec21p Ret2p Sec28p Ret3p | 2 H2O [cytoplasm] + 2 GTP [cytoplasm] + KLMA 20405 M8 GNG M3GNA4G2S2 mature[Golgi] [Golgi] -> 2 H+ [cytoplasm] + 2 phosphate [cytoplasm] + 2 GDP [cytoplasm] + KLMA 20405 M8 GNG M3GNA4G2S2 mature COPI G1 [cytoplasm] | several | - | - | -
KLMA 20405 M8 GNG M3GNA4G2S2 mature GLER COPI uncoating and fission Rer1p Ret2p Cop1p Sec27p Sec21p Bet1p | KLMA 20405 M8 GNG M3GNA4G2S2 mature COPI G1 [cytoplasm] -> KLMA_20405_mature [endoplasmic reticulum] | several | - | - | -
KLMA_20405_M8_GNG_M3GNA4G2S2_mature_GLER3_final demand | KLMA_20405_mature [endoplasmic reticulum] -> KLMA_20405_folding [endoplasmic reticulum membrane] | several | - | - | -
r_0873_fwd_complex_formation | KLMA_20405_folding [endoplasmic reticulum membrane] -> r 0873 fwd complex [cytoplasm] | several | - | - | -
r_0873_rvs_complex_formation | KLMA_20405_folding [endoplasmic reticulum membrane] -> r 0873 rvs complex [cytoplasm] | several | - | - | -
Importing KLMA_20408 into n | KLMA 20408 peptide [cytoplasm] -> KLMA 20408 peptide [nucleus] | several | - | - | -
export KLMA_20408 subunit from n | KLMA 20408 subunit [nucleus] -> KLMA 20408 subunit [cytoplasm] | several | - | - | -
KLMA_20423 Signal peptidase | H2O [cytoplasm] + KLMA 20423 translocate 3 [cytoplasm] -> KLMA_20423 [endoplasmic reticulum] + KLMA_20423_sp [endoplasmic reticulum] | several | - | - | -
KLMA_20423_export sp to cytosol | KLMA_20423_sp [endoplasmic reticulum] -> KLMA 20423 sp [cytoplasm] | several | - | - | -
KLMA_20423_M9_Survaliancecplx formation of misfoled protein_Yos9p_Hrd1p_Hrd3p | 8 Ubiquitin for Transfer [cytoplasm] + KLMA_20423_M9_misf_G5 [endoplasmic reticulum] -> 8 Ubiquitin [cytoplasm] + KLMA 20423 M9 misf G6 [cytoplasm] | several | - | - | -
KLMA 20423 M9 ERAD sec Dsk2p Rad23p Png1p Uba1p complex | KLMA 20423 M9 misf G6 [cytoplasm] -> 2 N-acetyl-alpha-D-glucosamine 1-phosphate [cytoplasm] + 7 D-mannose [endoplasmic reticulum] + KLMA 20423 misfolding [cytoplasm] | several | - | - | -
KLMA 20423 M8 GNG M3GNA4G2S2 mature LDSV Arf1p Sec3p Sec5p Sec6p Sec8p Sec10p Sec15p Exo70p Exo84p Sec4p Chc1p Clc1p | H2O [cytoplasm] + GTP [cytoplasm] + KLMA 20423 M8 GNG M3GNA4G2S2 mature[Golgi] [Golgi] -> H+ [cytoplasm] + phosphate [cytoplasm] + GDP [cytoplasm] + KLMA_20423_folding [cell envelope] | several | - | - | -
r_1511_3_fwd_complex_formation | KLMA_20423_folding [cell envelope] -> r 1511 3 fwd complex [cytoplasm] | several | - | - | -
r_1511_3_rvs_complex_formation | KLMA_20423_folding [cell envelope] -> r 1511 3 rvs complex [cytoplasm] | several | - | - | -
r_1512_3_fwd_complex_formation | KLMA_20423_folding [cell envelope] -> r 1512 3 fwd complex [cytoplasm] | several | - | - | -
r_1512_3_rvs_complex_formation | KLMA_20423_folding [cell envelope] -> r 1512 3 rvs complex [cytoplasm] | several | - | - | -
r_1517_3_fwd_complex_formation | KLMA_20423_folding [cell envelope] -> r 1517 3 fwd complex [cytoplasm] | several | - | - | -
r_1517_3_rvs_complex_formation | KLMA_20423_folding [cell envelope] -> r 1517 3 rvs complex [cytoplasm] | several | - | - | -
r_1518_3_fwd_complex_formation | KLMA_20423_folding [cell envelope] -> r 1518 3 fwd complex [cytoplasm] | several | - | - | -
r_1518_3_rvs_complex_formation | KLMA_20423_folding [cell envelope] -> r 1518 3 rvs complex [cytoplasm] | several | - | - | -
r_1554_8_fwd_complex_formation | KLMA_20423_folding [cell envelope] -> r 1554 8 fwd complex [cytoplasm] | several | - | - | -
r_1554_8_rvs_complex_formation | KLMA_20423_folding [cell envelope] -> r 1554 8 rvs complex [cytoplasm] | several | - | - | -
r_1608_4_fwd_complex_formation | KLMA_20423_folding [cell envelope] -> r 1608 4 fwd complex [cytoplasm] | several | - | - | -
r_1608_4_rvs_complex_formation | KLMA_20423_folding [cell envelope] -> r 1608 4 rvs complex [cytoplasm] | several | - | - | -
r_1668_3_fwd_complex_formation | KLMA_20423_folding [cell envelope] -> r 1668 3 fwd complex [cytoplasm] | several | - | - | -
r_1668_3_rvs_complex_formation | KLMA_20423_folding [cell envelope] -> r 1668 3 rvs complex [cytoplasm] | several | - | - | -
r_1700_3_fwd_complex_formation | KLMA_20423_folding [cell envelope] -> r 1700 3 fwd complex [cytoplasm] | several | - | - | -
r_1700_3_rvs_complex_formation | KLMA_20423_folding [cell envelope] -> r 1700 3 rvs complex [cytoplasm] | several | - | - | -
KLMA_20424 Signal peptidase | H2O [cytoplasm] + KLMA 20424 translocate 3 [cytoplasm] -> KLMA_20424 [endoplasmic reticulum] + KLMA_20424_sp [endoplasmic reticulum] | several | - | - | -
KLMA_20424_OG_EROG_Pmt2p_Pmt5p_Pmt1p_Pmt6p_Pmt4p_Pmt3p_complex ER O-glycosylation | dolichyl D-mannosyl phosphate [endoplasmic reticulum] + KLMA_20424 [endoplasmic reticulum] -> dolichyl phosphate[endoplasmic reticulum] + KLMA_20424_OG_M1 [endoplasmic reticulum] | several | - | - | -
KLMA_20424_export sp to cytosol | KLMA_20424_sp [endoplasmic reticulum] -> KLMA 20424 sp [cytoplasm] | several | - | - | -
KLMA_20424_OG_M1_Survaliancecplx formation of misfoled protein_Yos9p_Hrd1p_Hrd3p | 8 Ubiquitin for Transfer [cytoplasm] + KLMA_20424_OG_M1_misf_G5 [endoplasmic reticulum] -> 8 Ubiquitin [cytoplasm] + KLMA 20424 OG M1 misf G6 [cytoplasm] | several | - | - | -
KLMA 20424 OG M1 ERAD sec Dsk2p Rad23p Png1p Uba1p complex | KLMA 20424 OG M1 misf G6 [cytoplasm] -> D-mannose [endoplasmic reticulum] + KLMA 20424 misfolding [cytoplasm] | several | - | - | -
KLMA 20424 OG M1 GOG G2 mature LDSV Arf1p Sec3p Sec5p Sec6p Sec8p Sec10p Sec15p Exo70p Exo84p Sec4p Chc1p Clc1p | H2O [cytoplasm] + GTP [cytoplasm] + KLMA 20424 OG M1 GOG G2 mature[Golgi] [Golgi] -> H+ [cytoplasm] + phosphate [cytoplasm] + GDP [cytoplasm] + KLMA_20424_folding [cell envelope] | several | - | - | -
r_1223_10_complex_formation | KLMA_20424_folding [cell envelope] -> r 1223 10 complex [cytoplasm] | several | - | - | -
r_1225_10_complex_formation | KLMA_20424_folding [cell envelope] -> r 1225 10 complex [cytoplasm] | several | - | - | -
r_1227_9_complex_formation | KLMA_20424_folding [cell envelope] -> r 1227 9 complex [cytoplasm] | several | - | - | -
r_1229_9_complex_formation | KLMA_20424_folding [cell envelope] -> r 1229 9 complex [cytoplasm] | several | - | - | -
r_1231_9_complex_formation | KLMA_20424_folding [cell envelope] -> r 1231 9 complex [cytoplasm] | several | - | - | -
r_1280_9_complex_formation | KLMA_20424_folding [cell envelope] -> r 1280 9 complex [cytoplasm] | several | - | - | -
r_1287_9_complex_formation | KLMA_20424_folding [cell envelope] -> r 1287 9 complex [cytoplasm] | several | - | - | -
r_1290_9_complex_formation | KLMA_20424_folding [cell envelope] -> r 1290 9 complex [cytoplasm] | several | - | - | -
r_1300_8_complex_formation | KLMA_20424_folding [cell envelope] -> r 1300 8 complex [cytoplasm] | several | - | - | -
r_1302_9_complex_formation | KLMA_20424_folding [cell envelope] -> r 1302 9 complex [cytoplasm] | several | - | - | -
sec_SEC61C_complex_formation | KLMA_60198_folding [endoplasmic reticulum membrane] + KLMA_20424_folding [cell envelope] + KLMA_80337_folding [endoplasmic reticulum membrane] -> sec_SEC61C_complex [endoplasmic reticulum membrane] | several | - | - | -
sec_SEC61SEC63C_complex_formation | KLMA_60198_folding [endoplasmic reticulum membrane] + KLMA_20424_folding [cell envelope] + KLMA_10811_folding [endoplasmic reticulum] + KLMA_30456_folding [endoplasmic reticulum] + KLMA_80337_folding [endoplasmic reticulum membrane] + KLMA_10793_folding [endoplasmic reticulum membrane] + KLMA 50133 folding [cytoplasm] -> sec_SEC61SEC63C_complex [endoplasmic reticulum membrane] | several | - | - | -
KLMA_20433_Post_translation_PSTA_sec_BIP_NEFS_complex | 9 ATP [cytoplasm] + 9 H2O [cytoplasm] + KLMA 20433 translocate 3 [cytoplasm] -> 9 H+ [cytoplasm] + 9 ADP [cytoplasm] + 9 phosphate [cytoplasm] + KLMA_20433 [endoplasmic reticulum] | several | - | - | -
KLMA_20433_Survaliancecplx formation of misfoled protein_Yos9p_Hrd1p_Hrd3p | 8 Ubiquitin for Transfer [cytoplasm] + KLMA_20433_misf_G5 [endoplasmic reticulum] -> 8 Ubiquitin [cytoplasm] + KLMA 20433 misf G6 [cytoplasm] | several | - | - | -
KLMA 20433 mature LDSV Arf1p Sec3p Sec5p Sec6p Sec8p Sec10p Sec15p Exo70p Exo84p Sec4p Chc1p Clc1p | H2O [cytoplasm] + GTP [cytoplasm] + KLMA 20433 mature[Golgi] [Golgi] -> H+ [cytoplasm] + phosphate [cytoplasm] + GDP [cytoplasm] + KLMA_20433_folding [cell envelope] | several | - | - | -
r_1592_complex_formation | KLMA_20433_folding [cell envelope] -> r 1592 complex [cytoplasm] | several | - | - | -
r_1595_complex_formation | KLMA_20433_folding [cell envelope] -> r 1595 complex [cytoplasm] | several | - | - | -
r_1675_complex_formation | KLMA_20433_folding [cell envelope] -> r 1675 complex [cytoplasm] | several | - | - | -
r_1684_complex_formation | KLMA_20433_folding [cell envelope] -> r 1684 complex [cytoplasm] | several | - | - | -
r_1692_complex_formation | KLMA_20433_folding [cell envelope] -> r 1692 complex [cytoplasm] | several | - | - | -
r_1715_complex_formation | KLMA_20433_folding [cell envelope] -> r 1715 complex [cytoplasm] | several | - | - | -
r_1718_complex_formation | KLMA_20433_folding [cell envelope] -> r 1718 complex [cytoplasm] | several | - | - | -
KLMA_20462_Post_translation_PSTA_sec_BIP_NEFS_complex | 15 ATP [cytoplasm] + 15 H2O [cytoplasm] + KLMA 20462 translocate 3 [cytoplasm] -> 15 H+ [cytoplasm] + 15 ADP [cytoplasm] + 15 phosphate [cytoplasm] + KLMA_20462 [endoplasmic reticulum] | several | - | - | -
KLMA_20462_Survaliancecplx formation of misfoled protein_Yos9p_Hrd1p_Hrd3p | 8 Ubiquitin for Transfer [cytoplasm] + KLMA_20462_misf_G5 [endoplasmic reticulum] -> 8 Ubiquitin [cytoplasm] + KLMA 20462 misf G6 [cytoplasm] | several | - | - | -
KLMA 20462 mature LDSV Arf1p Sec3p Sec5p Sec6p Sec8p Sec10p Sec15p Exo70p Exo84p Sec4p Chc1p Clc1p | H2O [cytoplasm] + GTP [cytoplasm] + KLMA 20462 mature[Golgi] [Golgi] -> H+ [cytoplasm] + phosphate [cytoplasm] + GDP [cytoplasm] + KLMA_20462_folding [cell envelope] | several | - | - | -
r_1396_6_complex_formation | KLMA_20462_folding [cell envelope] -> r 1396 6 complex [cytoplasm] | several | - | - | -
r_1397_complex_formation | KLMA_20462_folding [cell envelope] -> r 1397 complex [cytoplasm] | several | - | - | -
Importing KLMA_20466 into mm | KLMA 20466 peptide [cytoplasm] -> KLMA_20466_peptide [mitochondrial membrane] | several | - | - | -
export KLMA_20466 subunit from mm | KLMA_20466_subunit [mitochondrial membrane] -> KLMA 20466 subunit [cytoplasm] | several | - | - | -
KLMA_20468 Signal peptidase | H2O [cytoplasm] + KLMA 20468 translocate 3 [cytoplasm] -> KLMA_20468 [endoplasmic reticulum] + KLMA_20468_sp [endoplasmic reticulum] | several | - | - | -
KLMA_20468_OG_EROG_Pmt2p_Pmt5p_Pmt1p_Pmt6p_Pmt4p_Pmt3p_complex ER O-glycosylation | 3 dolichyl D-mannosyl phosphate [endoplasmic reticulum] + KLMA_20468 [endoplasmic reticulum] -> 3 dolichyl phosphate[endoplasmic reticulum] + KLMA_20468_OG_M1 [endoplasmic reticulum] | several | - | - | -
KLMA_20468_export sp to cytosol | KLMA_20468_sp [endoplasmic reticulum] -> KLMA 20468 sp [cytoplasm] | several | - | - | -
KLMA_20468_OG_M1_M9_Survaliancecplx formation of misfoled protein_Yos9p_Hrd1p_Hrd3p | 8 Ubiquitin for Transfer [cytoplasm] + KLMA_20468_OG_M1_M9_misf_G5 [endoplasmic reticulum] -> 8 Ubiquitin [cytoplasm] + KLMA 20468 OG M1 M9 misf G6 [cytoplasm] | several | - | - | -
KLMA 20468 OG M1 M9 ERAD sec Dsk2p Rad23p Png1p Uba1p complex | KLMA 20468 OG M1 M9 misf G6 [cytoplasm] -> 6 N-acetyl-alpha-D-glucosamine 1-phosphate [cytoplasm] + 24 D-mannose [endoplasmic reticulum] + KLMA 20468 misfolding [cytoplasm] | several | - | - | -
KLMA 20468 OG M1 M8 GNG M3GNA4G2S2 GOG G2 mature transportFromGolgiToOthercompartment | KLMA 20468 OG M1 M8 GNG M3GNA4G2S2 GOG G2 mature[Golgi] [Golgi] -> KLMA 20468 folding [mitochondrion] | several | - | - | -
r_0113_2_fwd_complex_formation | KLMA 20468 folding [mitochondrion] -> r 0113 2 fwd complex [cytoplasm] | several | - | - | -
r_0113_2_rvs_complex_formation | KLMA 20468 folding [mitochondrion] -> r 0113 2 rvs complex [cytoplasm] | several | - | - | -
KLMA_20471 Signal peptidase | H2O [cytoplasm] + KLMA 20471 translocate 3 [cytoplasm] -> KLMA_20471 [endoplasmic reticulum] + KLMA_20471_sp [endoplasmic reticulum] | several | - | - | -
KLMA_20471_OG_EROG_Pmt2p_Pmt5p_Pmt1p_Pmt6p_Pmt4p_Pmt3p_complex ER O-glycosylation | dolichyl D-mannosyl phosphate [endoplasmic reticulum] + KLMA_20471 [endoplasmic reticulum] -> dolichyl phosphate[endoplasmic reticulum] + KLMA_20471_OG_M1 [endoplasmic reticulum] | several | - | - | -
KLMA_20471_export sp to cytosol | KLMA_20471_sp [endoplasmic reticulum] -> KLMA 20471 sp [cytoplasm] | several | - | - | -
KLMA_20471_OG_M1_M9_Survaliancecplx formation of misfoled protein_Yos9p_Hrd1p_Hrd3p | 8 Ubiquitin for Transfer [cytoplasm] + KLMA_20471_OG_M1_M9_misf_G5 [endoplasmic reticulum] -> 8 Ubiquitin [cytoplasm] + KLMA 20471 OG M1 M9 misf G6 [cytoplasm] | several | - | - | -
KLMA 20471 OG M1 M9 ERAD sec Dsk2p Rad23p Png1p Uba1p complex | KLMA 20471 OG M1 M9 misf G6 [cytoplasm] -> 14 N-acetyl-alpha-D-glucosamine 1-phosphate [cytoplasm] + 50 D-mannose [endoplasmic reticulum] + KLMA 20471 misfolding [cytoplasm] | several | - | - | -
KLMA 20471 OG M1 M8 GNG M3GNA4G2S2 GOG G2 mature LDSV Arf1p Sec3p Sec5p Sec6p Sec8p Sec10p Sec15p Exo70p Exo84p Sec4p Chc1p Clc1p | H2O [cytoplasm] + GTP [cytoplasm] + KLMA 20471 OG M1 M8 GNG M3GNA4G2S2 GOG G2 mature[Golgi] [Golgi] -> H+ [cytoplasm] + phosphate [cytoplasm] + GDP [cytoplasm] + KLMA_20471_folding [cell envelope] | several | - | - | -
r_1220_1_complex_formation | KLMA_20471_folding [cell envelope] -> r 1220 1 complex [cytoplasm] | several | - | - | -
r_1238_1_complex_formation | KLMA_20471_folding [cell envelope] -> r 1238 1 complex [cytoplasm] | several | - | - | -
r_1244_1_complex_formation | KLMA_20471_folding [cell envelope] -> r 1244 1 complex [cytoplasm] | several | - | - | -
r_1246_1_complex_formation | KLMA_20471_folding [cell envelope] -> r 1246 1 complex [cytoplasm] | several | - | - | -
r_1248_1_complex_formation | KLMA_20471_folding [cell envelope] -> r 1248 1 complex [cytoplasm] | several | - | - | -
r_1250_1_complex_formation | KLMA_20471_folding [cell envelope] -> r 1250 1 complex [cytoplasm] | several | - | - | -
r_1252_1_complex_formation | KLMA_20471_folding [cell envelope] -> r 1252 1 complex [cytoplasm] | several | - | - | -
r_1254_1_complex_formation | KLMA_20471_folding [cell envelope] -> r 1254 1 complex [cytoplasm] | several | - | - | -
r_1256_1_complex_formation | KLMA_20471_folding [cell envelope] -> r 1256 1 complex [cytoplasm] | several | - | - | -
r_1258_1_complex_formation | KLMA_20471_folding [cell envelope] -> r 1258 1 complex [cytoplasm] | several | - | - | -
r_1260_1_complex_formation | KLMA_20471_folding [cell envelope] -> r 1260 1 complex [cytoplasm] | several | - | - | -
r_1262_1_complex_formation | KLMA_20471_folding [cell envelope] -> r 1262 1 complex [cytoplasm] | several | - | - | -
r_1264_1_complex_formation | KLMA_20471_folding [cell envelope] -> r 1264 1 complex [cytoplasm] | several | - | - | -
r_1266_1_complex_formation | KLMA_20471_folding [cell envelope] -> r 1266 1 complex [cytoplasm] | several | - | - | -
r_1268_1_complex_formation | KLMA_20471_folding [cell envelope] -> r 1268 1 complex [cytoplasm] | several | - | - | -
r_1270_1_complex_formation | KLMA_20471_folding [cell envelope] -> r 1270 1 complex [cytoplasm] | several | - | - | -
r_1272_1_complex_formation | KLMA_20471_folding [cell envelope] -> r 1272 1 complex [cytoplasm] | several | - | - | -
r_1274_1_complex_formation | KLMA_20471_folding [cell envelope] -> r 1274 1 complex [cytoplasm] | several | - | - | -
r_1282_1_complex_formation | KLMA_20471_folding [cell envelope] -> r 1282 1 complex [cytoplasm] | several | - | - | -
r_1284_1_complex_formation | KLMA_20471_folding [cell envelope] -> r 1284 1 complex [cytoplasm] | several | - | - | -
r_1294_1_complex_formation | KLMA_20471_folding [cell envelope] -> r 1294 1 complex [cytoplasm] | several | - | - | -
r_1303_1_complex_formation | KLMA_20471_folding [cell envelope] -> r 1303 1 complex [cytoplasm] | several | - | - | -
r_1305_1_complex_formation | KLMA_20471_folding [cell envelope] -> r 1305 1 complex [cytoplasm] | several | - | - | -
Importing KLMA_20484 into m | KLMA 20484 peptide [cytoplasm] -> KLMA 20484 peptide [mitochondrion] | several | - | - | -
export KLMA_20484 subunit from m | KLMA 20484 subunit [mitochondrion] -> KLMA 20484 subunit [cytoplasm] | several | - | - | -
KLMA_20485 Signal peptidase | H2O [cytoplasm] + KLMA 20485 translocate 3 [cytoplasm] -> KLMA_20485 [endoplasmic reticulum] + KLMA_20485_sp [endoplasmic reticulum] | several | - | - | -
KLMA_20485_export sp to cytosol | KLMA_20485_sp [endoplasmic reticulum] -> KLMA 20485 sp [cytoplasm] | several | - | - | -
KLMA_20485_M9_Survaliancecplx formation of misfoled protein_Yos9p_Hrd1p_Hrd3p | 8 Ubiquitin for Transfer [cytoplasm] + KLMA_20485_M9_misf_G5 [endoplasmic reticulum] -> 8 Ubiquitin [cytoplasm] + KLMA 20485 M9 misf G6 [cytoplasm] | several | - | - | -
KLMA 20485 M9 ERAD sec Dsk2p Rad23p Png1p Uba1p complex | KLMA 20485 M9 misf G6 [cytoplasm] -> 2 N-acetyl-alpha-D-glucosamine 1-phosphate [cytoplasm] + 7 D-mannose [endoplasmic reticulum] + KLMA 20485 misfolding [cytoplasm] | several | - | - | -
KLMA 20485 M8 GNG M3GNA4G2S2 mature LDSV Arf1p Sec3p Sec5p Sec6p Sec8p Sec10p Sec15p Exo70p Exo84p Sec4p Chc1p Clc1p | H2O [cytoplasm] + GTP [cytoplasm] + KLMA 20485 M8 GNG M3GNA4G2S2 mature[Golgi] [Golgi] -> H+ [cytoplasm] + phosphate [cytoplasm] + GDP [cytoplasm] + KLMA_20485_folding [cell envelope] | several | - | - | -
r_1405_7_fwd_complex_formation | KLMA_20485_folding [cell envelope] -> r 1405 7 fwd complex [cytoplasm] | several | - | - | -
r_1405_7_rvs_complex_formation | KLMA_20485_folding [cell envelope] -> r 1405 7 rvs complex [cytoplasm] | several | - | - | -
r_1407_7_fwd_complex_formation | KLMA_20485_folding [cell envelope] -> r 1407 7 fwd complex [cytoplasm] | several | - | - | -
r_1407_7_rvs_complex_formation | KLMA_20485_folding [cell envelope] -> r 1407 7 rvs complex [cytoplasm] | several | - | - | -
r_1408_6_fwd_complex_formation | KLMA_20485_folding [cell envelope] -> r 1408 6 fwd complex [cytoplasm] | several | - | - | -
r_1408_6_rvs_complex_formation | KLMA_20485_folding [cell envelope] -> r 1408 6 rvs complex [cytoplasm] | several | - | - | -
r_1409_7_fwd_complex_formation | KLMA_20485_folding [cell envelope] -> r 1409 7 fwd complex [cytoplasm] | several | - | - | -
r_1409_7_rvs_complex_formation | KLMA_20485_folding [cell envelope] -> r 1409 7 rvs complex [cytoplasm] | several | - | - | -
r_1410_4_fwd_complex_formation | KLMA_20485_folding [cell envelope] -> r 1410 4 fwd complex [cytoplasm] | several | - | - | -
r_1410_4_rvs_complex_formation | KLMA_20485_folding [cell envelope] -> r 1410 4 rvs complex [cytoplasm] | several | - | - | -
r_1411_4_fwd_complex_formation | KLMA_20485_folding [cell envelope] -> r 1411 4 fwd complex [cytoplasm] | several | - | - | -
r_1411_4_rvs_complex_formation | KLMA_20485_folding [cell envelope] -> r 1411 4 rvs complex [cytoplasm] | several | - | - | -
r_1412_6_fwd_complex_formation | KLMA_20485_folding [cell envelope] -> r 1412 6 fwd complex [cytoplasm] | several | - | - | -
r_1412_6_rvs_complex_formation | KLMA_20485_folding [cell envelope] -> r 1412 6 rvs complex [cytoplasm] | several | - | - | -
r_1413_6_fwd_complex_formation | KLMA_20485_folding [cell envelope] -> r 1413 6 fwd complex [cytoplasm] | several | - | - | -
r_1413_6_rvs_complex_formation | KLMA_20485_folding [cell envelope] -> r 1413 6 rvs complex [cytoplasm] | several | - | - | -
r_1418_9_fwd_complex_formation | KLMA_20485_folding [cell envelope] -> r 1418 9 fwd complex [cytoplasm] | several | - | - | -
r_1418_9_rvs_complex_formation | KLMA_20485_folding [cell envelope] -> r 1418 9 rvs complex [cytoplasm] | several | - | - | -
r_1419_7_fwd_complex_formation | KLMA_20485_folding [cell envelope] -> r 1419 7 fwd complex [cytoplasm] | several | - | - | -
r_1419_7_rvs_complex_formation | KLMA_20485_folding [cell envelope] -> r 1419 7 rvs complex [cytoplasm] | several | - | - | -
r_1424_9_fwd_complex_formation | KLMA_20485_folding [cell envelope] -> r 1424 9 fwd complex [cytoplasm] | several | - | - | -
r_1424_9_rvs_complex_formation | KLMA_20485_folding [cell envelope] -> r 1424 9 rvs complex [cytoplasm] | several | - | - | -
r_1425_15_fwd_complex_formation | KLMA_20485_folding [cell envelope] -> r 1425 15 fwd complex [cytoplasm] | several | - | - | -
r_1425_15_rvs_complex_formation | KLMA_20485_folding [cell envelope] -> r 1425 15 rvs complex [cytoplasm] | several | - | - | -
r_1429_6_fwd_complex_formation | KLMA_20485_folding [cell envelope] -> r 1429 6 fwd complex [cytoplasm] | several | - | - | -
r_1429_6_rvs_complex_formation | KLMA_20485_folding [cell envelope] -> r 1429 6 rvs complex [cytoplasm] | several | - | - | -
r_1430_7_fwd_complex_formation | KLMA_20485_folding [cell envelope] -> r 1430 7 fwd complex [cytoplasm] | several | - | - | -
r_1430_7_rvs_complex_formation | KLMA_20485_folding [cell envelope] -> r 1430 7 rvs complex [cytoplasm] | several | - | - | -
r_1431_7_fwd_complex_formation | KLMA_20485_folding [cell envelope] -> r 1431 7 fwd complex [cytoplasm] | several | - | - | -
r_1431_7_rvs_complex_formation | KLMA_20485_folding [cell envelope] -> r 1431 7 rvs complex [cytoplasm] | several | - | - | -
r_1433_6_fwd_complex_formation | KLMA_20485_folding [cell envelope] -> r 1433 6 fwd complex [cytoplasm] | several | - | - | -
r_1433_6_rvs_complex_formation | KLMA_20485_folding [cell envelope] -> r 1433 6 rvs complex [cytoplasm] | several | - | - | -
r_1437_6_fwd_complex_formation | KLMA_20485_folding [cell envelope] -> r 1437 6 fwd complex [cytoplasm] | several | - | - | -
r_1437_6_rvs_complex_formation | KLMA_20485_folding [cell envelope] -> r 1437 6 rvs complex [cytoplasm] | several | - | - | -
r_1442_7_fwd_complex_formation | KLMA_20485_folding [cell envelope] -> r 1442 7 fwd complex [cytoplasm] | several | - | - | -
r_1442_7_rvs_complex_formation | KLMA_20485_folding [cell envelope] -> r 1442 7 rvs complex [cytoplasm] | several | - | - | -
r_1444_6_fwd_complex_formation | KLMA_20485_folding [cell envelope] -> r 1444 6 fwd complex [cytoplasm] | several | - | - | -
r_1444_6_rvs_complex_formation | KLMA_20485_folding [cell envelope] -> r 1444 6 rvs complex [cytoplasm] | several | - | - | -
r_1445_6_fwd_complex_formation | KLMA_20485_folding [cell envelope] -> r 1445 6 fwd complex [cytoplasm] | several | - | - | -
r_1445_6_rvs_complex_formation | KLMA_20485_folding [cell envelope] -> r 1445 6 rvs complex [cytoplasm] | several | - | - | -
r_1446_2_fwd_complex_formation | KLMA_20485_folding [cell envelope] -> r 1446 2 fwd complex [cytoplasm] | several | - | - | -
r_1446_2_rvs_complex_formation | KLMA_20485_folding [cell envelope] -> r 1446 2 rvs complex [cytoplasm] | several | - | - | -
r_1448_6_fwd_complex_formation | KLMA_20485_folding [cell envelope] -> r 1448 6 fwd complex [cytoplasm] | several | - | - | -
r_1448_6_rvs_complex_formation | KLMA_20485_folding [cell envelope] -> r 1448 6 rvs complex [cytoplasm] | several | - | - | -
r_1449_7_fwd_complex_formation | KLMA_20485_folding [cell envelope] -> r 1449 7 fwd complex [cytoplasm] | several | - | - | -
r_1449_7_rvs_complex_formation | KLMA_20485_folding [cell envelope] -> r 1449 7 rvs complex [cytoplasm] | several | - | - | -
r_1452_17_fwd_complex_formation | KLMA_20485_folding [cell envelope] -> r 1452 17 fwd complex [cytoplasm] | several | - | - | -
r_1452_17_rvs_complex_formation | KLMA_20485_folding [cell envelope] -> r 1452 17 rvs complex [cytoplasm] | several | - | - | -
r_1455_13_fwd_complex_formation | KLMA_20485_folding [cell envelope] -> r 1455 13 fwd complex [cytoplasm] | several | - | - | -
r_1455_13_rvs_complex_formation | KLMA_20485_folding [cell envelope] -> r 1455 13 rvs complex [cytoplasm] | several | - | - | -
KLMA_20490 Signal peptidase | H2O [cytoplasm] + KLMA 20490 translocate 3 [cytoplasm] -> KLMA_20490 [endoplasmic reticulum] + KLMA_20490_sp [endoplasmic reticulum] | several | - | - | -
KLMA_20490_ERNG_NG_OSTC_complex ER N-glycosylation | Glucose(3)Mannose(9)GlucoseNAc(2)-PP-dolichol [endoplasmic reticulum] + KLMA_20490 [endoplasmic reticulum] -> dolichyl phosphate[endoplasmic reticulum] + KLMA_20490_G3M9 [endoplasmic reticulum] | several | - | - | -
KLMA_20490_export sp to cytosol | KLMA_20490_sp [endoplasmic reticulum] -> KLMA 20490 sp [cytoplasm] | several | - | - | -
KLMA_20490_M9_Survaliancecplx formation of misfoled protein_Yos9p_Hrd1p_Hrd3p | 8 Ubiquitin for Transfer [cytoplasm] + KLMA_20490_M9_misf_G5 [endoplasmic reticulum] -> 8 Ubiquitin [cytoplasm] + KLMA 20490 M9 misf G6 [cytoplasm] | several | - | - | -
KLMA 20490 M9 ERAD sec Dsk2p Rad23p Png1p Uba1p complex | KLMA 20490 M9 misf G6 [cytoplasm] -> 2 N-acetyl-alpha-D-glucosamine 1-phosphate [cytoplasm] + 7 D-mannose [endoplasmic reticulum] + KLMA 20490 misfolding [cytoplasm] | several | - | - | -
KLMA 20490 M8 GNG M3GNA4G2S2 mature LDSV Arf1p Sec3p Sec5p Sec6p Sec8p Sec10p Sec15p Exo70p Exo84p Sec4p Chc1p Clc1p | H2O [cytoplasm] + GTP [cytoplasm] + KLMA 20490 M8 GNG M3GNA4G2S2 mature[Golgi] [Golgi] -> H+ [cytoplasm] + phosphate [cytoplasm] + GDP [cytoplasm] + KLMA_20490_folding [cell envelope] | several | - | - | -
r_1320_6_complex_formation | KLMA_20490_folding [cell envelope] -> r 1320 6 complex [cytoplasm] | several | - | - | -
r_1329_6_complex_formation | KLMA_20490_folding [cell envelope] -> r 1329 6 complex [cytoplasm] | several | - | - | -
r_1351_6_complex_formation | KLMA_20490_folding [cell envelope] -> r 1351 6 complex [cytoplasm] | several | - | - | -
r_1386_6_complex_formation | KLMA_20490_folding [cell envelope] -> r 1386 6 complex [cytoplasm] | several | - | - | -
r_1387_6_complex_formation | KLMA_20490_folding [cell envelope] -> r 1387 6 complex [cytoplasm] | several | - | - | -
KLMA_20505_Post_translation_PSTA_sec_BIP_NEFS_complex | 26 ATP [cytoplasm] + 26 H2O [cytoplasm] + KLMA 20505 translocate 3 [cytoplasm] -> 26 H+ [cytoplasm] + 26 ADP [cytoplasm] + 26 phosphate [cytoplasm] + KLMA_20505 [endoplasmic reticulum] | several | - | - | -
KLMA_20505_Survaliancecplx formation of misfoled protein_Yos9p_Hrd1p_Hrd3p | 8 Ubiquitin for Transfer [cytoplasm] + KLMA_20505_misf_G5 [endoplasmic reticulum] -> 8 Ubiquitin [cytoplasm] + KLMA 20505 misf G6 [cytoplasm] | several | - | - | -
KLMA 20505 mature LDSV Arf1p Sec3p Sec5p Sec6p Sec8p Sec10p Sec15p Exo70p Exo84p Sec4p Chc1p Clc1p | H2O [cytoplasm] + GTP [cytoplasm] + KLMA 20505 mature[Golgi] [Golgi] -> H+ [cytoplasm] + phosphate [cytoplasm] + GDP [cytoplasm] + KLMA_20505_folding [cell envelope] | several | - | - | -
r_1708_3_fwd_complex_formation | KLMA_20505_folding [cell envelope] -> r 1708 3 fwd complex [cytoplasm] | several | - | - | -
r_1708_3_rvs_complex_formation | KLMA_20505_folding [cell envelope] -> r 1708 3 rvs complex [cytoplasm] | several | - | - | -
KLMA_20544_Post_translation_PSTA_sec_BIP_NEFS_complex | 15 ATP [cytoplasm] + 15 H2O [cytoplasm] + KLMA 20544 translocate 3 [cytoplasm] -> 15 H+ [cytoplasm] + 15 ADP [cytoplasm] + 15 phosphate [cytoplasm] + KLMA_20544 [endoplasmic reticulum] | several | - | - | -
KLMA_20544_Survaliancecplx formation of misfoled protein_Yos9p_Hrd1p_Hrd3p | 8 Ubiquitin for Transfer [cytoplasm] + KLMA_20544_misf_G5 [endoplasmic reticulum] -> 8 Ubiquitin [cytoplasm] + KLMA 20544 misf G6 [cytoplasm] | several | - | - | -
KLMA 20544 mature LDSV Arf1p Sec3p Sec5p Sec6p Sec8p Sec10p Sec15p Exo70p Exo84p Sec4p Chc1p Clc1p | H2O [cytoplasm] + GTP [cytoplasm] + KLMA 20544 mature[Golgi] [Golgi] -> H+ [cytoplasm] + phosphate [cytoplasm] + GDP [cytoplasm] + KLMA_20544_folding [cell envelope] | several | - | - | -
r_1415_18_fwd_complex_formation | KLMA_20544_folding [cell envelope] -> r 1415 18 fwd complex [cytoplasm] | several | - | - | -
r_1415_18_rvs_complex_formation | KLMA_20544_folding [cell envelope] -> r 1415 18 rvs complex [cytoplasm] | several | - | - | -
r_1425_20_fwd_complex_formation | KLMA_20544_folding [cell envelope] -> r 1425 20 fwd complex [cytoplasm] | several | - | - | -
r_1425_20_rvs_complex_formation | KLMA_20544_folding [cell envelope] -> r 1425 20 rvs complex [cytoplasm] | several | - | - | -
r_1435_18_fwd_complex_formation | KLMA_20544_folding [cell envelope] -> r 1435 18 fwd complex [cytoplasm] | several | - | - | -
r_1435_18_rvs_complex_formation | KLMA_20544_folding [cell envelope] -> r 1435 18 rvs complex [cytoplasm] | several | - | - | -
r_1436_18_fwd_complex_formation | KLMA_20544_folding [cell envelope] -> r 1436 18 fwd complex [cytoplasm] | several | - | - | -
r_1436_18_rvs_complex_formation | KLMA_20544_folding [cell envelope] -> r 1436 18 rvs complex [cytoplasm] | several | - | - | -
r_1441_18_fwd_complex_formation | KLMA_20544_folding [cell envelope] -> r 1441 18 fwd complex [cytoplasm] | several | - | - | -
r_1441_18_rvs_complex_formation | KLMA_20544_folding [cell envelope] -> r 1441 18 rvs complex [cytoplasm] | several | - | - | -
r_1452_22_fwd_complex_formation | KLMA_20544_folding [cell envelope] -> r 1452 22 fwd complex [cytoplasm] | several | - | - | -
r_1452_22_rvs_complex_formation | KLMA_20544_folding [cell envelope] -> r 1452 22 rvs complex [cytoplasm] | several | - | - | -
r_1453_20_fwd_complex_formation | KLMA_20544_folding [cell envelope] -> r 1453 20 fwd complex [cytoplasm] | several | - | - | -
r_1453_20_rvs_complex_formation | KLMA_20544_folding [cell envelope] -> r 1453 20 rvs complex [cytoplasm] | several | - | - | -
r_1455_18_fwd_complex_formation | KLMA_20544_folding [cell envelope] -> r 1455 18 fwd complex [cytoplasm] | several | - | - | -
r_1455_18_rvs_complex_formation | KLMA_20544_folding [cell envelope] -> r 1455 18 rvs complex [cytoplasm] | several | - | - | -
r_1457_16_fwd_complex_formation | KLMA_20544_folding [cell envelope] -> r 1457 16 fwd complex [cytoplasm] | several | - | - | -
r_1457_16_rvs_complex_formation | KLMA_20544_folding [cell envelope] -> r 1457 16 rvs complex [cytoplasm] | several | - | - | -
r_1458_21_fwd_complex_formation | KLMA_20544_folding [cell envelope] -> r 1458 21 fwd complex [cytoplasm] | several | - | - | -
r_1458_21_rvs_complex_formation | KLMA_20544_folding [cell envelope] -> r 1458 21 rvs complex [cytoplasm] | several | - | - | -
r_1459_21_fwd_complex_formation | KLMA_20544_folding [cell envelope] -> r 1459 21 fwd complex [cytoplasm] | several | - | - | -
r_1459_21_rvs_complex_formation | KLMA_20544_folding [cell envelope] -> r 1459 21 rvs complex [cytoplasm] | several | - | - | -
r_1460_26_fwd_complex_formation | KLMA_20544_folding [cell envelope] -> r 1460 26 fwd complex [cytoplasm] | several | - | - | -
r_1460_26_rvs_complex_formation | KLMA_20544_folding [cell envelope] -> r 1460 26 rvs complex [cytoplasm] | several | - | - | -
r_1464_27_fwd_complex_formation | KLMA_20544_folding [cell envelope] -> r 1464 27 fwd complex [cytoplasm] | several | - | - | -
r_1464_27_rvs_complex_formation | KLMA_20544_folding [cell envelope] -> r 1464 27 rvs complex [cytoplasm] | several | - | - | -
r_1465_20_fwd_complex_formation | KLMA_20544_folding [cell envelope] -> r 1465 20 fwd complex [cytoplasm] | several | - | - | -
r_1465_20_rvs_complex_formation | KLMA_20544_folding [cell envelope] -> r 1465 20 rvs complex [cytoplasm] | several | - | - | -
r_1467_19_fwd_complex_formation | KLMA_20544_folding [cell envelope] -> r 1467 19 fwd complex [cytoplasm] | several | - | - | -
r_1467_19_rvs_complex_formation | KLMA_20544_folding [cell envelope] -> r 1467 19 rvs complex [cytoplasm] | several | - | - | -
r_1468_20_fwd_complex_formation | KLMA_20544_folding [cell envelope] -> r 1468 20 fwd complex [cytoplasm] | several | - | - | -
r_1468_20_rvs_complex_formation | KLMA_20544_folding [cell envelope] -> r 1468 20 rvs complex [cytoplasm] | several | - | - | -
r_1469_20_fwd_complex_formation | KLMA_20544_folding [cell envelope] -> r 1469 20 fwd complex [cytoplasm] | several | - | - | -
r_1469_20_rvs_complex_formation | KLMA_20544_folding [cell envelope] -> r 1469 20 rvs complex [cytoplasm] | several | - | - | -
r_1471_21_fwd_complex_formation | KLMA_20544_folding [cell envelope] -> r 1471 21 fwd complex [cytoplasm] | several | - | - | -
r_1471_21_rvs_complex_formation | KLMA_20544_folding [cell envelope] -> r 1471 21 rvs complex [cytoplasm] | several | - | - | -
r_1472_21_fwd_complex_formation | KLMA_20544_folding [cell envelope] -> r 1472 21 fwd complex [cytoplasm] | several | - | - | -
r_1472_21_rvs_complex_formation | KLMA_20544_folding [cell envelope] -> r 1472 21 rvs complex [cytoplasm] | several | - | - | -
r_1473_21_fwd_complex_formation | KLMA_20544_folding [cell envelope] -> r 1473 21 fwd complex [cytoplasm] | several | - | - | -
r_1473_21_rvs_complex_formation | KLMA_20544_folding [cell envelope] -> r 1473 21 rvs complex [cytoplasm] | several | - | - | -
r_1474_21_fwd_complex_formation | KLMA_20544_folding [cell envelope] -> r 1474 21 fwd complex [cytoplasm] | several | - | - | -
r_1474_21_rvs_complex_formation | KLMA_20544_folding [cell envelope] -> r 1474 21 rvs complex [cytoplasm] | several | - | - | -
r_1475_20_fwd_complex_formation | KLMA_20544_folding [cell envelope] -> r 1475 20 fwd complex [cytoplasm] | several | - | - | -
r_1475_20_rvs_complex_formation | KLMA_20544_folding [cell envelope] -> r 1475 20 rvs complex [cytoplasm] | several | - | - | -
r_1478_24_fwd_complex_formation | KLMA_20544_folding [cell envelope] -> r 1478 24 fwd complex [cytoplasm] | several | - | - | -
r_1478_24_rvs_complex_formation | KLMA_20544_folding [cell envelope] -> r 1478 24 rvs complex [cytoplasm] | several | - | - | -
r_1479_18_fwd_complex_formation | KLMA_20544_folding [cell envelope] -> r 1479 18 fwd complex [cytoplasm] | several | - | - | -
r_1479_18_rvs_complex_formation | KLMA_20544_folding [cell envelope] -> r 1479 18 rvs complex [cytoplasm] | several | - | - | -
r_1487_3_fwd_complex_formation | KLMA_20544_folding [cell envelope] -> r 1487 3 fwd complex [cytoplasm] | several | - | - | -
r_1487_3_rvs_complex_formation | KLMA_20544_folding [cell envelope] -> r 1487 3 rvs complex [cytoplasm] | several | - | - | -
KLMA_20551 Signal peptidase | H2O [cytoplasm] + KLMA 20551 translocate 3 [cytoplasm] -> KLMA_20551 [endoplasmic reticulum] + KLMA_20551_sp [endoplasmic reticulum] | several | - | - | -
KLMA_20551_ERNG_NG_OSTC_complex ER N-glycosylation | Glucose(3)Mannose(9)GlucoseNAc(2)-PP-dolichol [endoplasmic reticulum] + KLMA_20551 [endoplasmic reticulum] -> dolichyl phosphate[endoplasmic reticulum] + KLMA_20551_G3M9 [endoplasmic reticulum] | several | - | - | -
KLMA_20551_export sp to cytosol | KLMA_20551_sp [endoplasmic reticulum] -> KLMA 20551 sp [cytoplasm] | several | - | - | -
KLMA 20551 M9 ERADM sec Sbh1p Sss1p Ssh1p Cdc48p Ubx2p Ufd1p Npl4p complex | 8 Ubiquitin for Transfer [cytoplasm] + KLMA_20551_M9_misf_G5 [endoplasmic reticulum] -> 8 Ubiquitin [cytoplasm] + KLMA 20551 M9 misf G6 [cytoplasm] | several | - | - | -
KLMA 20551 M9 ERAD sec Dsk2p Rad23p Png1p Uba1p complex | KLMA 20551 M9 misf G6 [cytoplasm] -> 2 N-acetyl-alpha-D-glucosamine 1-phosphate [cytoplasm] + 7 D-mannose [endoplasmic reticulum] + KLMA 20551 misfolding [cytoplasm] | several | - | - | -
KLMA 20551 M8 GNG M3GNA4G2S2 mature GLER COPI formation Arf1p Gea1p Gea2p Rer1p Erd2p Cop1p Sec26p Sec27p Sec21p Ret2p Sec28p Ret3p | 2 H2O [cytoplasm] + 2 GTP [cytoplasm] + KLMA 20551 M8 GNG M3GNA4G2S2 mature[Golgi] [Golgi] -> 2 H+ [cytoplasm] + 2 phosphate [cytoplasm] + 2 GDP [cytoplasm] + KLMA 20551 M8 GNG M3GNA4G2S2 mature COPI G1 [cytoplasm] | several | - | - | -
KLMA 20551 M8 GNG M3GNA4G2S2 mature GLER COPI uncoating and fission Rer1p Ret2p Cop1p Sec27p Sec21p Bet1p | KLMA 20551 M8 GNG M3GNA4G2S2 mature COPI G1 [cytoplasm] -> KLMA_20551_mature [endoplasmic reticulum] | several | - | - | -
Importing KLMA_20559 into m | KLMA 20559 peptide [cytoplasm] -> KLMA 20559 peptide [mitochondrion] | several | - | - | -
export KLMA_20559 subunit from m | KLMA 20559 subunit [mitochondrion] -> KLMA 20559 subunit [cytoplasm] | several | - | - | -
Importing KLMA_20568 into m | KLMA 20568 peptide [cytoplasm] -> KLMA 20568 peptide [mitochondrion] | several | - | - | -
export KLMA_20568 subunit from m | KLMA 20568 subunit [mitochondrion] -> KLMA 20568 subunit [cytoplasm] | several | - | - | -
Importing KLMA_20575 into m | KLMA 20575 peptide [cytoplasm] -> KLMA 20575 peptide [mitochondrion] | several | - | - | -
export KLMA_20575 subunit from m | KLMA 20575 subunit [mitochondrion] -> KLMA 20575 subunit [cytoplasm] | several | - | - | -
KLMA_20580_Post_translation_PSTA_sec_BIP_NEFS_complex | 15 ATP [cytoplasm] + 15 H2O [cytoplasm] + KLMA 20580 translocate 3 [cytoplasm] -> 15 H+ [cytoplasm] + 15 ADP [cytoplasm] + 15 phosphate [cytoplasm] + KLMA_20580 [endoplasmic reticulum] | several | - | - | -

Subsystem: Transport